. (ModelSEED/MicrobiomeNotebooks): Citrate cycle (TCA cycle)
Organism: an organism or community that the file does not name
9 reactions and 15 genes.
The model file names no subsystems; reactions are grouped by the subsystem or pathway that their identifiers have in BiGG, VMH, KEGG or MetaCyc, so a group may be only a fragment of its pathway.

1. Pyruvate:carbon-dioxide ligase (ADP-forming), EC 6.4.1.1
   ATP + Pyruvate + H2CO3 <=> ADP + Phosphate + Oxaloacetate + H+  (cytosol)
   Genes: HPMDBE_03290 or HPMDBE_04230

2. (S)-malate:NAD+ oxidoreductase, EC 1.1.1.299, 1.1.1.37
   NAD + L-Malate <=> NADH + Oxaloacetate + H+  (cytosol)
   Genes: HPMDBE_04520 or HPMDBE_10320

3. acetyl-CoA:oxaloacetate C-acetyltransferase (thioester-hydrolysing), EC 2.3.3.1, 2.3.3.16, 2.3.3.3
   H2O + Acetyl-CoA + Oxaloacetate => CoA + H+ + Citrate  (cytosol)
   Genes: HPMDBE_06205

4. citrate hydro-lyase (cis-aconitate-forming), EC 4.2.1.3, 4.2.1.4
   Citrate <=> H2O + cis-Aconitate  (cytosol)
   Genes: HPMDBE_06195

5. isocitrate hydro-lyase (cis-aconitate-forming), EC 4.2.1.3
   Isocitrate <=> H2O + cis-Aconitate  (cytosol)
   Genes: HPMDBE_06195

6. (S)-malate hydro-lyase (fumarate-forming), EC 4.2.1.2
   L-Malate <=> H2O + Fumarate  (cytosol)
   Genes: HPMDBE_16355 or HPMDBE_03395

7. Isocitrate:NADP+ oxidoreductase (decarboxylating), EC 1.1.1.42
   NADP + Isocitrate <=> NADPH + H+ + Oxalosuccinate  (cytosol)
   Genes: HPMDBE_06200

8. oxalosuccinate carboxy-lyase (2-oxoglutarate-forming), EC 1.1.1.42, 4.1.1.-
   H+ + Oxalosuccinate => CO2 + 2-Oxoglutarate  (cytosol)
   Genes: HPMDBE_06200

9. 2-oxoglutarate:ferredoxin oxidoreductase (decarboxylating), EC 1.2.7.3
   CoA + 2-Oxoglutarate + 2 Oxidizedferredoxin => CO2 + H+ + Succinyl-CoA + 2 Reducedferredoxin  (cytosol)
   Genes: (HPMDBE_08005 or HPMDBE_16570) and (HPMDBE_08015 or HPMDBE_16565) and (HPMDBE_08020 or HPMDBE_16570) and HPMDBE_08000

Genes: HPMDBE_06200, HPMDBE_03290, HPMDBE_04230, HPMDBE_04520, HPMDBE_10320, HPMDBE_16355, HPMDBE_03395, HPMDBE_06195, HPMDBE_06205, HPMDBE_08005, HPMDBE_16570, HPMDBE_08015, HPMDBE_16565, HPMDBE_08020, HPMDBE_08000